Pathway: Phenylalanine metabolism - Capnocytophaga sp. oral taxon 902
KEGG pathway capo00360
Organism: Capnocytophaga sp. oral taxon 902 (Prokaryotes > Bacteria > Bacteroidota > Capnocytophaga)
Genes are placed on KEGG's reference pathway by orthology. The organism may not use every step.
Class: Metabolism > Amino acid metabolism

Reactions
- Phenylacetic acid => Phenylacetyl-CoA. ATP + Phenylacetic acid + CoA <=> AMP + Diphosphate + Phenylacetyl-CoA (R02539, EC 6.2.1.30). Catalysed by phenylacetate-CoA ligase: HW278_01780.
- Phenylacetyl-CoA => 2-(1,2-Epoxy-1,2-dihydrophenyl)acetyl-CoA. Phenylacetyl-CoA + Oxygen + NADPH + H+ <=> 2-(1,2-Epoxy-1,2-dihydrophenyl)acetyl-CoA + H2O + NADP+ (R09838, EC 1.14.13.149). Catalysed by ring-1,2-phenylacetyl-CoA epoxidase subunit PaaE: HW278_00905.
- Phenylpyruvate <=> L-Phenylalanine. L-Phenylalanine + 2-Oxoglutarate <=> Phenylpyruvate + L-Glutamate (R00694, EC 2.6.1.1). Catalysed by aspartate aminotransferase: HW278_10345, HW278_11275.
